One subsystem of filtered-Reactions.tbl (DriesClose/Validation-PaRMMoSaHN), a genome-scale metabolic model of an organism or community that the file does not name: 33 reactions.

1. Butanoate:CoA ligase (AMP-forming), EC 6.2.1.3
   ATP + CoA + Butyrate => PPi + H+ + AMP + Butyryl-CoA  (cytosol)

2. Palmitate:CoA ligase (AMP-forming), EC 6.2.1.3
   ATP + CoA + Palmitate => PPi + H+ + AMP + Palmitoyl-CoA  (cytosol)

3. FACOAL140(ISO), EC 6.2.1.3
   ATP + CoA + fa1 => PPi + AMP + fa1coa  (cytosol)

4. FACOAL150(anteiso), EC 6.2.1.3
   ATP + CoA + fa4 => PPi + AMP + fa4coa  (cytosol)

5. FACOAL150(ISO), EC 6.2.1.3
   ATP + CoA + fa3 => PPi + AMP + fa3coa  (cytosol)

6. FACOAL160(ISO), EC 6.2.1.3
   ATP + CoA + fa6 => PPi + AMP + fa6coa  (cytosol)

7. FACOAL170(anteiso), EC 6.2.1.3
   ATP + CoA + fa12 => PPi + AMP + fa12coa  (cytosol)

8. FACOAL170(ISO), EC 6.2.1.3
   ATP + CoA + fa11 => PPi + AMP + fa11coa  (cytosol)

9. acyl-coenzyme A ligase, EC 6.2.1.3
   ATP + CoA + Myristic acid => PPi + H+ + AMP + Myristoyl-CoA  (cytosol)

10. fatty-acid-CoA ligase (decanoate transport via vectoral Co-A coupling), EC 6.2.1.3
   ATP [cytosol] + CoA [cytosol] + H+ [extracellular space] + Decanoate [extracellular space] => PPi [cytosol] + 2 H+ [cytosol] + AMP [cytosol] + Decanoyl-CoA [cytosol]

11. fatty-acid-CoA ligase (dodecanoate transport via vectoral Co-A coupling), EC 6.2.1.3
   ATP [cytosol] + CoA [cytosol] + H+ [extracellular space] + ddca [extracellular space] => PPi [cytosol] + 2 H+ [cytosol] + AMP [cytosol] + Lauroyl-CoA [cytosol]

12. fatty-acid-CoA ligase (tetradecanoate transport via vectoral Co-A coupling), EC 6.2.1.3
   ATP [cytosol] + CoA [cytosol] + H+ [extracellular space] + Myristic acid [extracellular space] => PPi [cytosol] + 2 H+ [cytosol] + AMP [cytosol] + Myristoyl-CoA [cytosol]

13. fatty-acid-CoA ligase (tetradecenoate transport via vectoral Co-A coupling), EC 6.2.1.3
   ATP [cytosol] + CoA [cytosol] + H+ [extracellular space] + tetradecenoate [extracellular space] => PPi [cytosol] + H+ [cytosol] + AMP [cytosol] + Tetradecenoyl-CoA [cytosol]

14. fatty-acid-CoA ligase (hexadecanoate transport via vectoral Co-A coupling), EC 6.2.1.3
   ATP [cytosol] + CoA [cytosol] + H+ [extracellular space] + Palmitate [extracellular space] => PPi [cytosol] + 2 H+ [cytosol] + AMP [cytosol] + Palmitoyl-CoA [cytosol]

15. fatty-acid-CoA ligase (hexadecenoate transport via vectoral Co-A coupling), EC 6.2.1.3
   ATP [cytosol] + CoA [cytosol] + H+ [extracellular space] + hexadecenoate [extracellular space] => PPi [cytosol] + H+ [cytosol] + AMP [cytosol] + Hexadecenoyl-CoA [cytosol]

16. fatty-acid-CoA ligase (octadecanoate transport via vectoral Co-A coupling), EC 6.2.1.3
   ATP [cytosol] + CoA [cytosol] + H+ [extracellular space] + ocdca [extracellular space] => PPi [cytosol] + 2 H+ [cytosol] + AMP [cytosol] + strcoa [cytosol]

17. fatty-acid-CoA ligase (octadecenoate transport via vectoral Co-A coupling), EC 6.2.1.3
   ATP [cytosol] + CoA [cytosol] + H+ [extracellular space] + octadecenoate [extracellular space] => PPi [cytosol] + H+ [cytosol] + AMP [cytosol] + Octadecenoyl-CoA [cytosol]

18. fatty-acid-CoA ligase (hexanoate transport via vectoral Co-A coupling), EC 6.2.1.3
   ATP [cytosol] + CoA [cytosol] + H+ [extracellular space] + Hexanoate [extracellular space] => PPi [cytosol] + 2 H+ [cytosol] + AMP [cytosol] + Hexanoyl-CoA [cytosol]

19. fatty-acid-CoA ligase (octanoate transport via vectoral Co-A coupling), EC 6.2.1.3
   ATP [cytosol] + CoA [cytosol] + H+ [extracellular space] + octanoate [extracellular space] => PPi [cytosol] + 2 H+ [cytosol] + AMP [cytosol] + Octanoyl-CoA [cytosol]

20. octanoyl-CoA ligase, EC 6.2.1.3
   ATP + CoA + octanoate => PPi + H+ + AMP + Octanoyl-CoA  (cytosol)

21. fatty-acid--CoA ligase (octadecynoate), EC 6.2.1.3
   ATP + CoA + octadecynoate => PPi + AMP + Octadecynoyl-CoA  (cytosol)

22. acyl-coenzyme A ligase, EC 6.2.1.3
   ATP + CoA + ocdca => PPi + H+ + AMP + strcoa  (cytosol)

23. acyl-coenzyme A ligase, EC 6.2.1.3
   ATP + CoA + ddca => PPi + H+ + AMP + Lauroyl-CoA  (cytosol)

24. fatty-acid--CoA ligase (decanoate), peroxisomal, EC 6.2.1.3
   ATP + CoA + Decanoate => PPi + H+ + AMP + Decanoyl-CoA  (cytosol)

25. fatty-acid--CoA ligase (Iso-C16:1), EC 6.2.1.3
   ATP + CoA + Fatty acid (Iso-C16:1) <=> PPi + H+ + AMP + Iso-C16:1 CoA  (cytosol)

26. fatty-acid--CoA ligase (anteiso-C17:1), EC 6.2.1.3
   ATP + CoA + Fatty acid (Anteiso-C17:1) <=> PPi + H+ + AMP + Anteiso-C17:1 CoA  (cytosol)

27. fatty-acid--CoA ligase (Iso-C17:1), EC 6.2.1.3
   ATP + CoA + Fatty acid (Iso-C17:1) <=> PPi + H+ + AMP + Iso-C17:1 CoA  (cytosol)

28. fatty-acid--CoA ligase (Iso-C14:0), EC 6.2.1.3
   ATP + CoA + fa1 => PPi + AMP + Iso-C14:0 CoA  (cytosol)

29. fatty-acid--CoA ligase (anteiso-C15:0), EC 6.2.1.3
   ATP + CoA + fa4 => PPi + AMP + Anteiso-C15:0 CoA  (cytosol)

30. fatty-acid--CoA ligase (Iso-C15:0), EC 6.2.1.3
   ATP + CoA + fa3 => PPi + AMP + Iso-C15:0 CoA  (cytosol)

31. fatty-acid--CoA ligase (Iso-C16:0), EC 6.2.1.3
   ATP + CoA + fa6 => PPi + AMP + Iso-C16:0 CoA  (cytosol)

32. fatty-acid--CoA ligase (Iso-C17:0), EC 6.2.1.3
   ATP + CoA + fa11 => PPi + AMP + Iso-C17:0 CoA  (cytosol)

33. acyl coa transferase (c18:1(c9)), EC 6.2.1.3
   ATP + CoA + Oleate => PPi + H+ + AMP + cis-octadec-9-enoyl-coa  (cytosol)

Subsystem: alkane biosynthesis II